Pentose phosphate pathway in an organism or community that the file does not name
Subsystem of NceranaeBRL01 (maureencarey/paradigm), a genome-scale metabolic model of an organism or community that the file does not name. It holds 8 reactions and 6 genes.
The model file names no subsystems; reactions are grouped by the subsystem or pathway that their identifiers have in BiGG, VMH, KEGG or MetaCyc, so a group may be only a fragment of its pathway.

reaction | equation | compartment | EC | gene rule | PMID
RPI: Ribose-5-phosphate isomerase | Alpha-D-Ribose 5-phosphate => D-Ribulose 5-phosphate | cytosol | 5.3.1.6 | NCER_102078-t26_1-p1 | -
RPE: Ribulose 5-phosphate 3-epimerase | D-Ribulose 5-phosphate => D-Xylulose 5-phosphate | cytosol | 5.1.3.1 | NCER_100333-t26_1-p1 | -
TKT1: Transketolase | Alpha-D-Ribose 5-phosphate + D-Xylulose 5-phosphate => Glyceraldehyde 3-phosphate + Sedoheptulose 7-phosphate | cytosol | 2.2.1.1 | NCER_100905-t26_1-p1 | -
PFK_3: Phosphofructokinase (s7p) | ATP + Sedoheptulose 7-phosphate => ADP + H+ + Sedoheptulose 1,7-bisphosphate | cytosol | 2.7.1.11 | (NCER_102427-t26_1-p1 and NCER_102427-t26_1-p1) or NCER_102427-t26_1-p1 | -
TKT2: Transketolase | D-Erythrose 4-phosphate + D-Xylulose 5-phosphate => D-Fructose 6-phosphate + Glyceraldehyde 3-phosphate | cytosol | 2.2.1.1 | NCER_100905-t26_1-p1 | -
RPEc: Ribulose 5-Phosphate 3-Epimerase | 2 D-Ribulose 5-phosphate => 2 D-Xylulose 5-phosphate | cytosol | - | - | -
G6PDH2r: Glucose 6-phosphate dehydrogenase | D-Glucose 6-phosphate + NADP+ => 6-phospho-D-glucono-1,5-lactone + H+ + NADPH | cytosol | 1.1.1.49, 1.1.1.363 | NCER_100052-t26_1-p1 | -
GND: Phosphogluconate dehydrogenase | 6-Phospho-D-gluconate + NADP+ => CO2 + NADPH + D-Ribulose 5-phosphate | cytosol | 1.1.1.44, 1.1.1.351 | NCER_101118-t26_1-p1 | -